One subsystem of Rhodosporidium toruloides-GEM_v1.3.0 (ranaabarghout/kinGEMs), a genome-scale metabolic model of Rhodotorula toruloides NP11: 4 reactions and 4 genes.
The model file names no subsystems; reactions are grouped by the subsystem or pathway that their identifiers have in BiGG, VMH, KEGG or MetaCyc, so a group may be only a fragment of its pathway.

1. 4-aminobenzoate synthase, EC 4.1.3.38
   4-amino-4-deoxychorismate -> 4-aminobenzoate + H+ + pyruvate  (cytoplasm)
   Genes: RHTO_04877
   Rhea 16201; KEGG R05553; MetaNetX MNXR95436
   Note: Identified by MENECO to produce biomass components

2. dihydroneopterin monophosphate dephosphorylase, EC 3.6.-.-
   7,8-dihydroneopterin 3'-phosphate + H2O -> 7,8-dihydroneopterin + phosphate  (cytoplasm)
   Genes: RHTO_08050
   Rhea 25306; KEGG R04621; MetaNetX MNXR126238
   Note: Included by getModelFromHomology

3. pyridoxal kinase
   ATP + pyridoxal -> ADP + H+ + pyridoxal 5'-phosphate  (cytoplasm)
   Genes: RHTO_07984
   Rhea 10224; KEGG R00174; MetaNetX MNXR103361
   Note: Included by getModelFromHomology

4. D-ribulose 5-phosphate,D-glyceraldehyde 3-phosphate pyridoxal 5-phosphate-lyase, EC 3.5.1.2, 4.3.3.6
   D-ribulose 5-phosphate + glyceraldehyde 3-phosphate + L-glutamine -> H+ + 3 H2O + L-glutamate + phosphate + pyridoxal 5'-phosphate  (cytoplasm)
   Genes: RHTO_04321
   KEGG R07456; MetaNetX MNXR103369
   Note: Included by getModelFromHomology

Subsystem: Cofactor and Prosthetic Group Biosynthesis